Nicotinate and nicotinamide metabolism in an organism or community that the file does not name
Subsystem of Model Exported from COBRA Toolbox (emilpaulitz/PCM), a genome-scale metabolic model of an organism or community that the file does not name. It holds 13 reactions and 2 genes.

1. NAD+ phosphohydrolase, EC 3.6.1.22, 3.6.1.9
   H2O, water + NAD+ + 0.00900115 prot_Q94A82 → Adenosine 5-monophosphate + 2 H+, proton + Nicotinamide D-ribonucleotide  (chloroplast)
   Genes: At5g20070
   Note: Imported from aragem model, gpr from Uniprot

2. ATP:nicotinamide-nucleotide adenylyltransferase, EC 2.7.7.1, 2.7.7.18
   Adenosine 5-triphosphate + H+, proton + Nicotinamide D-ribonucleotide + 0.447034 prot_standard → Diphosphate, Pyrophosphate + NAD+  (chloroplast)
   Note: Evidence and GPR from Uniprot or BRENDA

3. nicotinamide amidohydrolase, EC 3.5.1.19
   H2O, water + H+, proton + Nicotinamide + 0.447034 prot_standard → Nicotinate + Ammonia  (chloroplast)
   Note: Evidence and GPR from Uniprot or BRENDA

4. 5-phospho-alpha-D-ribose 1-diphosphate:nicotinate ligase (ADP, diphosphate-forming), EC 6.3.4.21
   H2O, water + Adenosine 5-triphosphate + Nicotinate + 5-Phosphoribosyl 1-pyrophosphate + 0.447034 prot_standard → Adenosine 5-diphosphate + Orthophosphate + Diphosphate, Pyrophosphate + H+, proton + Nicotinic acid ribonucleotide  (chloroplast)
   Note: Evidence and GPR from Uniprot or BRENDA

5. ATP:nicotinamide-nucleotide adenylyltransferase, EC 2.7.7.1, 2.7.7.18
   Adenosine 5-triphosphate + H+, proton + Nicotinic acid ribonucleotide + 0.447034 prot_standard → Diphosphate, Pyrophosphate + Deamino-NAD+  (chloroplast)
   Note: Evidence and GPR from Uniprot or BRENDA

6. deamido-NAD+:ammonia ligase (AMP-forming), EC 6.3.1.5, 6.3.5.1
   Adenosine 5-triphosphate + Deamino-NAD+ + Ammonia + 0.447034 prot_standard → Adenosine 5-monophosphate + Diphosphate, Pyrophosphate + H+, proton + NAD+  (chloroplast)
   Note: Evidence and GPR from Uniprot or BRENDA

7. deamido-NAD+:L-glutamine amido-ligase (AMP-forming), EC 6.3.5.1
   H2O, water + Adenosine 5-triphosphate + Glutamine + Deamino-NAD+ + 0.447034 prot_standard → Adenosine 5-monophosphate + Diphosphate, Pyrophosphate + Glutamate + H+, proton + NAD+  (chloroplast)
   Note: Evidence and GPR from Uniprot or BRENDA

8. deamino-NAD+ nucleotidohydrolase, EC 3.6.1.22, 3.6.1.9
   H2O, water + Deamino-NAD+ + 0.00900115 prot_Q94A82 → Adenosine 5-monophosphate + 2 H+, proton + Nicotinic acid ribonucleotide  (chloroplast)
   Genes: At5g20070
   Note: Imported from aragem model, gpr from Uniprot

9. NADPH:NAD+ oxidoreductase, EC 1.6.1.1, 1.6.1.2, 1.6.1.3
   NADPH + NAD+ + 0.447034 prot_standard → NADH + NADP+  (chloroplast)

10. NADPH:NAD+ oxidoreductase (reversible), EC 1.6.1.1, 1.6.1.2, 1.6.1.3
   NADH + NADP+ + 0.447034 prot_standard → NADPH + NAD+  (chloroplast)

11. NADP+ 2'-phosphohydrolase, EC 3.1.3.108
   H2O, water + NADP+ + 0.447034 prot_standard → Orthophosphate + NAD+  (chloroplast)
   Note: Evidence and GPR from Uniprot or BRENDA

12. L-aspartate:oxygen oxidoreductase, EC 1.4.3.16
   O2, oxygen + Aspartate + 1.56224 prot_G01363 → Hydrogen peroxide + iminoaspartate  (chloroplast)
   Genes: ATTanz_1_5G22510

13. succinate-semialdehyde:NAD+ oxidoreductase, EC 1.2.1.16, 1.2.1.24
   H2O, water + Succinate semialdehyde + NAD+ + 0.447034 prot_standard → NADH + Succinate + H+, proton  (chloroplast)
   Note: Evidence and GPR from Uniprot or BRENDA